Pentose and glucuronate interconversions in Streptococcus mutans U2A
Subsystem of AGORA2 Streptococcus mutans U2A, a genome-scale metabolic model of Streptococcus mutans U2A, version 2.01. It holds 12 reactions and 15 genes.

reaction | equation | compartment | EC | gene rule | PMID
D-Arabinonate hydro-lyase | D-Arabinonate <-> 2-Dehydro-3-deoxy-D-xylonate + H2O | cytosol | - | WP_002272864.1 or WP_002262804.1 | -
L-arabinitol:NADP oxidoreductase | L-arabinitol + NADP+ <-> L-arabinose + H+ + NADPH | cytosol | 1.1.1.21 | SMU86_RS05350 | -
L-arabinose isomerase | L-arabinose <-> L-Ribulose | cytosol | 5.3.1.4 | WP_002270695.1 or SMU86_RS02960 | -
D ribose aldose ketose isomerase | D-ribose <-> D-ribulose | cytosol | - | SMU86_RS07835 | -
GDP-L-galactose phosphorylase | phosphate + GDP-L-galactose <-> D-galactopyranose 1-phosphate + GDP + H+ | cytosol | - | WP_002299499.1 | -
D-Galactono-1,4-lactone hydroxyacylhydrolase | gamma-D-Galactonolactone + H2O <-> D-Galactonate + H+ | cytosol | - | WP_002269454.1 | -
ATP:D-galacturonate 1-phosphotransferase | ATP + D-Galacturonate <-> ADP + D-Galacturonate 1-phosphate | cytosol | - | udk [WP_002276314.1] | -
glucuronate isomerase (D-glucuronate) | D-glucuronate <-> D-Fructuronate | cytosol | 5.3.1.12 | WP_002299714.1 | -
glucuronate isomerase (D-galacturonate) | D-Galacturonate <-> D-Tagaturonate | cytosol | 5.3.1.12 | WP_002299714.1 | -
L-ribulose-5-phosphate 3-epimerase | L-Ribulose 5-phosphate <-> L-Xylulose 5-phosphate | cytosol | 5.1.3.22, 5.-.-.- | 857116.3.344_38.peg | -
L-ribulose-phosphate 4-epimerase | L-Ribulose 5-phosphate <-> D-xylulose 5-phosphate(2-) | cytosol | 5.1.3.4 | WP_002300025.1 or SMU86_RS00465 | -
xylose isomerase | aldehydo-D-xylose <-> D-xylulose | cytosol | 5.3.1.5 | I6L88_RS07480 [WP_002266501.1] or SMU86_RS01445 | -

Genes: WP_002272864.1, WP_002262804.1, SMU86_RS05350, WP_002270695.1, SMU86_RS02960, SMU86_RS07835, WP_002299499.1, WP_002269454.1, udk, WP_002299714.1, 857116.3.344_38.peg, WP_002300025.1, SMU86_RS00465, I6L88_RS07480, SMU86_RS01445